agita_genomic (mishakula-group/Dechloromonas_agitata_GSM): theophylline degradation
Organism: an organism or community that the file does not name
8 reactions and 1 gene.

1. Hypoxanthine:oxygen oxidoreductase, EC 1.17.3.2, 1.1.3.22
   H2O-c0 + O2-c0 + HYXN-c0 => H2O2-c0 + XAN-c0  (cytosol)
   Genes: NZ_KI912532_1_3043140_3045284

2. Xanthine:oxygen oxidoreductase, EC 1.17.3.2, 1.1.3.22
   H2O-c0 + O2-c0 + XAN-c0 => H2O2-c0 + Urate-c0  (cytosol)
   Genes: NZ_KI912532_1_3043140_3045284

3. 1-methylxanthine:oxygen oxidoreductase, EC 1.17.3.2, 1.1.3.22
   H2O-c0 + O2-c0 + 1-Methylxanthine => H2O2-c0 + 1-Methyluric acid  (cytosol)
   Genes: NZ_KI912532_1_3043140_3045284

4. 1,7-dimethylxanthine:oxygen oxidoreductase, EC 1.17.3.2, 1.1.3.22
   H2O-c0 + O2-c0 + Paraxanthine => H2O2-c0 + 1,7-Dimethyluric acid  (cytosol)
   Genes: NZ_KI912532_1_3043140_3045284

5. 3,7-dimethylxanthine:oxygen oxidoreductase, EC 1.17.3.2, 1.1.3.22
   H2O-c0 + O2-c0 + Theobromine => H2O2-c0 + 3,7-Dimethyluric acid  (cytosol)
   Genes: NZ_KI912532_1_3043140_3045284

6. 7-methylxanthine:oxygen oxidoreductase, EC 1.17.3.2, 1.1.3.22
   H2O-c0 + O2-c0 + 7-Methylxanthine => H2O2-c0 + 7-Methyluric acid  (cytosol)
   Genes: NZ_KI912532_1_3043140_3045284

7. 6-mercaptopurin:oxygen oxidoreductase, EC 1.17.3.2, 1.1.3.22
   2 H2O-c0 + 2 O2-c0 + Mercaptopurine-c0 => 2 H2O2-c0 + 6-Thiourate  (cytosol)
   Genes: NZ_KI912532_1_3043140_3045284

8. 4-imidazolone-5-propanoate:oxygen oxidoreductase, EC 1.17.3.2, 1.1.3.22
   H2O-c0 + H+-c0 + O2-c0 + 4-Imidazolone-5-propanoate-c0 => H2O2-c0 + Hydantoin-propionate  (cytosol)
   Genes: NZ_KI912532_1_3043140_3045284